Pathway: Butanoate metabolism - Mesorhizobium sp. AaZ16
KEGG pathway meaa00650
Organism: Mesorhizobium sp. AaZ16 (Prokaryotes > Bacteria > Alphaproteobacteria > Mesorhizobium)
The steps and any description are KEGG's general ones. This genome's genes are matched to them by orthology.
Class: Metabolism > Carbohydrate metabolism

## GABA (gamma-Aminobutyrate) shunt (module M00027, partly present)
(1) L-Glutamate => 4-Aminobutanoate. Reaction R00261. No gene is listed for this step.
(2) 4-Aminobutanoate <=> Succinate semialdehyde. 4-Aminobutanoate + 2-Oxoglutarate <=> Succinate semialdehyde + L-Glutamate (R01648, EC 2.6.1.19). Catalysed by 4-aminobutyrate aminotransferase / (S)-3-amino-2-methylpropionate transaminase / 5-aminovalerate transaminase: gabT (ACG873_20015). Alternatively: 4-Aminobutanoate + Pyruvate <=> Succinate semialdehyde + L-Alanine (R10178, EC 2.6.1.96). Catalysed by 4-aminobutyrate---pyruvate transaminase: ACG873_05505.
(3) Succinate semialdehyde => Succinate. Succinate semialdehyde + NAD+ + H2O <=> Succinate + NADH + H+ (R00713, EC 1.2.1.16). Catalysed by succinate-semialdehyde dehydrogenase / glutarate-semialdehyde dehydrogenase: ACG873_03530, ACG873_14105, ACG873_17260, ACG873_32350. Alternatively: Succinate semialdehyde + NADP+ + H2O <=> Succinate + NADPH + H+ (R00714, EC 1.2.1.16, 1.2.1.79). Catalysed by succinate-semialdehyde dehydrogenase / glutarate-semialdehyde dehydrogenase: ACG873_03530, ACG873_14105, ACG873_17260, ACG873_32350.

## Ketone body biosynthesis, acetyl-CoA => acetoacetate/3-hydroxybutyrate/acetone (module M00088, partly present)
(1) Acetyl-CoA <=> Acetoacetyl-CoA. 2 Acetyl-CoA <=> CoA + Acetoacetyl-CoA (R00238, EC 2.3.1.9). Catalysed by acetyl-CoA C-acetyltransferase: ACG873_05685, ACG873_07950, ACG873_22170, ACG873_29525.
(2) Acetoacetyl-CoA + Acetyl-CoA => (S)-3-Hydroxy-3-methylglutaryl-CoA. Reaction R01978. No gene is listed for this step.
(3) (S)-3-Hydroxy-3-methylglutaryl-CoA => Acetoacetate + Acetyl-CoA. (S)-3-Hydroxy-3-methylglutaryl-CoA <=> Acetyl-CoA + Acetoacetate (R01360, EC 4.1.3.4). Catalysed by hydroxymethylglutaryl-CoA lyase: ACG873_04330.
(4) Acetoacetate <=> (R)-3-Hydroxybutanoate. (R)-3-Hydroxybutanoate + NAD+ <=> Acetoacetate + NADH + H+ (R01361, EC 1.1.1.30). Catalysed by 3-hydroxybutyrate dehydrogenase: ACG873_22610.
(5) From the product of step 3: Acetoacetate => Acetone. Reaction R01366. No gene is listed for this step.

## Further reactions
Succinate <=> Fumarate. Quinone + Succinate <=> Hydroquinone + Fumarate (R02164, EC 1.3.5.1). Catalysed by succinate dehydrogenase flavoprotein subunit: sdhA (ACG873_23520); succinate dehydrogenase iron-sulfur subunit: ACG873_23510; succinate dehydrogenase cytochrome b subunit: sdhC (ACG873_23530); succinate dehydrogenase membrane anchor subunit: sdhD (ACG873_23525).
(R)-Malate <=> Pyruvate. (R)-Malate + NAD+ <=> Pyruvate + CO2 + NADH + H+ (R00215, EC 1.1.1.83). Catalysed by tartrate dehydrogenase/decarboxylase / D-malate dehydrogenase: ACG873_16340, ACG873_17235, ACG873_17265.
Pyruvate => (S)-2-Acetolactate. (S)-2-Acetolactate + CO2 <=> 2 Pyruvate (R00226, EC 2.2.1.6). Catalysed by acetolactate synthase I/II/III large subunit: ACG873_15350, ACG873_16965; acetolactate synthase I/III small subunit: ilvN (ACG873_15345).
Crotonoyl-CoA <=> (S)-3-Hydroxybutanoyl-CoA. (S)-3-Hydroxybutanoyl-CoA <=> Crotonoyl-CoA + H2O (R03026, EC 4.2.1.17). Catalysed by enoyl-CoA hydratase: ACG873_28120; 3-hydroxyacyl-CoA dehydrogenase / enoyl-CoA hydratase / 3-hydroxybutyryl-CoA epimerase: ACG873_16870, ACG873_29530.
(S)-3-Hydroxybutanoyl-CoA <=> Acetoacetyl-CoA. (S)-3-Hydroxybutanoyl-CoA + NAD+ <=> Acetoacetyl-CoA + NADH + H+ (R01975, EC 1.1.1.35). Catalysed by 3-hydroxyacyl-CoA dehydrogenase / enoyl-CoA hydratase / 3-hydroxybutyryl-CoA epimerase: ACG873_16870, ACG873_29530; 3-hydroxyacyl-CoA dehydrogenase: ACG873_07730.
(S)-3-Hydroxybutanoyl-CoA <=> Acetoacetyl-CoA. (S)-3-Hydroxybutanoyl-CoA + NADP+ <=> Acetoacetyl-CoA + NADPH + H+ (R01976, EC 1.1.1.157). Catalysed by 3-hydroxybutyryl-CoA dehydrogenase: ACG873_20735.
(S)-3-Hydroxybutanoyl-CoA <=> (R)-3-Hydroxybutanoyl-CoA (R03276, EC 5.1.2.3). Catalysed by 3-hydroxyacyl-CoA dehydrogenase / enoyl-CoA hydratase / 3-hydroxybutyryl-CoA epimerase: ACG873_16870, ACG873_29530.
(R)-3-Hydroxybutanoyl-CoA <=> Acetoacetyl-CoA. (R)-3-Hydroxybutanoyl-CoA + NADP+ <=> Acetoacetyl-CoA + NADPH + H+ (R01977, EC 1.1.1.36). Catalysed by acetoacetyl-CoA reductase: phbB (ACG873_22175).
(R)-3-Hydroxybutanoyl-CoA <=> Poly-beta-hydroxybutyrate. n (R)-3-Hydroxybutanoyl-CoA <=> Poly-beta-hydroxybutyrate + n CoA (R04254, EC 2.3.1.304). Catalysed by poly[(R)-3-hydroxyalkanoate] polymerase subunit PhaC: phaC (ACG873_10945).
Poly-beta-hydroxybutyrate <=> (R)-3-((R)-3-Hydroxybutanoyloxy)butanoate. Poly-beta-hydroxybutyrate + H2O <=> Poly[(R)-3-hydroxybutanoate]x + (R)-3-((R)-3-Hydroxybutanoyloxy)butanoate (R05118, EC 3.1.1.75). Catalysed by poly(3-hydroxybutyrate) depolymerase: ACG873_26205.
Maleic acid <=> Fumarate (R01087, EC 5.2.1.1). Catalysed by maleate isomerase: eutA (ACG873_16230).
2-Hydroxyglutarate <=> 2-Hydroxyglutaryl-CoA. Acetyl-CoA + 2-Hydroxyglutarate <=> Acetate + 2-Hydroxyglutaryl-CoA (R04000, EC 2.8.3.12). Catalysed by glutaconate CoA-transferase, subunit A: ACG873_28410; glutaconate CoA-transferase, subunit B: ACG873_28415.
